Fructose and mannose metabolism in Alistipes finegoldii DSM 17242
Subsystem of KBase model GCF_000265365.1, a genome-scale metabolic model of Alistipes finegoldii DSM 17242. It holds 3 reactions and 3 genes.
The model file names no subsystems; reactions are grouped by the subsystem or pathway that their identifiers have in BiGG, VMH, KEGG or MetaCyc, so a group may be only a fragment of its pathway.

reaction | equation | compartment | EC | gene rule | PMID
D-Fructose 1-phosphate D-glyceraldehyde-3-phosphate-lyase | D-fructose-1-phosphate <-> Glycerone-phosphate + D-Glyceraldehyde | cytosol | 4.1.2.13 | ALFI_RS05750 | -
D-Mannose 6-phosphate 1,6-phosphomutase | D-mannose-6-phosphate <-> D-Mannose1-phosphate | cytosol | 5.4.2.8 | ALFI_RS15140 | -
GDP:D-mannose-1-phosphate guanylyltransferase | GDP + D-Mannose1-phosphate <-> Phosphate + GDP-mannose | cytosol | 2.7.7.22 | ALFI_RS11530 | -

Genes: ALFI_RS05750, ALFI_RS11530, ALFI_RS15140